One subsystem of iCN718 strain model 470.2929, a genome-scale metabolic model of Acinetobacter baumannii strain 470.2929: 11 reactions and 11 genes.

reaction | equation | compartment | EC | gene rule | PMID
Phosphopentomutase 2 (deoxyribose) | 2-Deoxy-D-ribose 1-phosphate ⇌ 2-Deoxy-D-ribose 5-phosphate | cytosol | 5.4.2.7 | - | -
Deoxyribose-phosphate aldolase | 2-Deoxy-D-ribose 5-phosphate → Acetaldehyde + Glyceraldehyde 3-phosphate | cytosol | 4.1.2.4 | - | -
Transketolase | Alpha-D-Ribose 5-phosphate + D-Xylulose 5-phosphate ⇌ Glyceraldehyde 3-phosphate + Sedoheptulose 7-phosphate | cytosol | 2.2.1.1 | ABAYE2116 or (ABAYE2823 and ABAYE2824) | -
Transketolase | D-Erythrose 4-phosphate + D-Xylulose 5-phosphate ⇌ D-Fructose 6-phosphate + Glyceraldehyde 3-phosphate | cytosol | 2.2.1.1 | ABAYE2116 or (ABAYE2823 and ABAYE2824) | -
Transaldolase | Glyceraldehyde 3-phosphate + Sedoheptulose 7-phosphate ⇌ D-Erythrose 4-phosphate + D-Fructose 6-phosphate | cytosol | 2.2.1.2 | ABAYE1510 | -
Gluconokinase | ATP C10H12N5O13P3 + D-Gluconate → 6-Phospho-D-gluconate + ADP C10H12N5O10P2 + H+ | cytosol | 2.7.1.12 | ABAYE3278 | -
6-phosphogluconate dehydratase | 6-Phospho-D-gluconate → 2-Dehydro-3-deoxy-D-gluconate 6-phosphate + H2O | cytosol | 4.2.1.12 | ABAYE3281 | -
2-dehydro-3-deoxy-phosphogluconate aldolase | 2-Dehydro-3-deoxy-D-gluconate 6-phosphate → Glyceraldehyde 3-phosphate + Pyruvate | cytosol | 4.1.2.14, 4.1.2.55 | ABAYE3280 | -
Phosphopentomutase | Alpha-D-Ribose 1-phosphate ⇌ Alpha-D-Ribose 5-phosphate | cytosol | 5.4.2, 5.4.2.2, 5.4.2.7 | ABAYE2928 or ABAYE3800 | -
Ribose-5-phosphate isomerase | Alpha-D-Ribose 5-phosphate ⇌ D-Ribulose 5-phosphate | cytosol | 5.3.1.6 | ABAYE1650 | -
Ribulose 5-phosphate 3-epimerase | D-Ribulose 5-phosphate ⇌ D-Xylulose 5-phosphate | cytosol | 5.1.3.1 | ABAYE3114 | -

Subsystem: Pentose phosphate pathway